AGORA2 Bacillus atrophaeus ATCC 9372 1: Dioxin degradation
Organism: Bacillus atrophaeus ATCC 9372 1
3 reactions and 1 gene.

1. biphenyl,NADH:oxygen oxidoreductase (2,3-hydroxylating)
   proton + Nicotinamide adenine dinucleotide phosphate - reduced + O2 + Phenylbenzene → cis-2,3-Dihydro-2,3-dihydroxybiphenyl + Nicotinamide adenine dinucleotide phosphate  (cytosol)
   Genes: ytvA [WP_003324980.1]

2. biphenyl,NADH:oxygen oxidoreductase (2,3-hydroxylating)
   4-Monochloro-biphenyl + proton + Nicotinamide adenine dinucleotide - reduced + O2 → cis-2,3-Dihydro-2,3-dihydroxy-4-chlorobiphenyl + Nicotinamide adenine dinucleotide  (cytosol)
   Genes: ytvA [WP_003324980.1]

3. biphenyl,NADH2:oxygen oxidoreductase (2,3-hydroxylating)
   proton + Nicotinamide adenine dinucleotide - reduced + O2 + Phenylbenzene → cis-2,3-Dihydro-2,3-dihydroxybiphenyl + Nicotinamide adenine dinucleotide  (cytosol)
   Genes: ytvA [WP_003324980.1]